# Cysteine and methionine metabolism - Salmonella enterica subsp. enterica serovar Heidelberg CFSAN002069
KEGG pathway senh00270
Organism: Salmonella enterica subsp. enterica serovar Heidelberg CFSAN002069 (Prokaryotes > Bacteria > Enterobacteria > Salmonella)
The steps and any description are KEGG's general ones. This genome's genes are matched to them by orthology.
Only part of this genome's gene assignments is listed here.
Class: Metabolism > Amino acid metabolism

## Methionine biosynthesis, aspartate => homoserine => methionine (module M00017, complete in this genome)
Step 1: L-Aspartate => 4-Phospho-L-aspartate. ATP + L-Aspartate <=> ADP + 4-Phospho-L-aspartate (R00480, EC 2.7.2.4). Catalysed by aspartate kinase: CFSAN002069_11000; bifunctional aspartokinase / homoserine dehydrogenase 1: thrA (CFSAN002069_09200); bifunctional aspartokinase / homoserine dehydrogenase 2: metL (CFSAN002069_11555).
Step 2: 4-Phospho-L-aspartate => L-Aspartate 4-semialdehyde. L-Aspartate 4-semialdehyde + Orthophosphate + NADP+ <=> 4-Phospho-L-aspartate + NADPH + H+ (R02291, EC 1.2.1.11). Catalysed by aspartate-semialdehyde dehydrogenase: CFSAN002069_14485.
Step 3: L-Aspartate 4-semialdehyde <=> L-Homoserine. L-Homoserine + NAD+ <=> L-Aspartate 4-semialdehyde + NADH + H+ (R01773, EC 1.1.1.3). Catalysed by bifunctional aspartokinase / homoserine dehydrogenase 1: thrA; bifunctional aspartokinase / homoserine dehydrogenase 2: metL. Alternatively: L-Homoserine + NADP+ <=> L-Aspartate 4-semialdehyde + NADPH + H+ (R01775, EC 1.1.1.3). Catalysed by bifunctional aspartokinase / homoserine dehydrogenase 1: thrA; bifunctional aspartokinase / homoserine dehydrogenase 2: metL.
Step 4: L-Homoserine <=> O-Succinyl-L-homoserine. Succinyl-CoA + L-Homoserine <=> CoA + O-Succinyl-L-homoserine (R01777, EC 2.3.1.46). Catalysed by homoserine O-succinyltransferase/O-acetyltransferase: CFSAN002069_11205.
Step 5: O-Succinyl-L-homoserine => L-Cystathionine. O-Succinyl-L-homoserine + L-Cysteine <=> L-Cystathionine + Succinate (R03260, EC 2.5.1.48). Catalysed by cystathionine gamma-synthase: CFSAN002069_11560.
Step 6: From the product of step 3: L-Homoserine => O-Phospho-L-homoserine. ATP + L-Homoserine <=> ADP + O-Phospho-L-homoserine (R01771, EC 2.7.1.39). Catalysed by homoserine kinase: CFSAN002069_09195.
Step 7: O-Phospho-L-homoserine => L-Cystathionine. Reaction R13363.
Step 8: L-Cystathionine => L-Homocysteine. L-Cystathionine + H2O <=> L-Homocysteine + Ammonia + Pyruvate (R01286, EC 4.4.1.13). Catalysed by cysteine-S-conjugate beta-lyase: CFSAN002069_16340; cysteine-S-conjugate beta-lyase: CFSAN002069_01185.
Step 9: L-Homocysteine => L-Methionine. 5-Methyltetrahydrofolate + L-Homocysteine <=> Tetrahydrofolate + L-Methionine (R00946, EC 2.1.1.13). Catalysed by 5-methyltetrahydrofolate--homocysteine methyltransferase: metH (CFSAN002069_11170). Alternatively: 5-Methyltetrahydropteroyltri-L-glutamate + L-Homocysteine <=> Tetrahydropteroyltri-L-glutamate + L-Methionine (R04405, EC 2.1.1.14). Catalysed by 5-methyltetrahydropteroyltriglutamate--homocysteine methyltransferase: CFSAN002069_12235.

## Cysteine biosynthesis, serine => cysteine (module M00021, complete in this genome)
Step 1: L-Serine <=> O-Acetyl-L-serine. L-Serine + Acetyl-CoA <=> O-Acetyl-L-serine + CoA (R00586, EC 2.3.1.30). Catalysed by serine O-acetyltransferase: cysE (CFSAN002069_13545).
Step 2: O-Acetyl-L-serine + Hydrogen sulfide => L-Cysteine. O-Acetyl-L-serine + Hydrogen sulfide <=> L-Cysteine + Acetate (R00897, EC 2.5.1.47). Catalysed by cysteine synthase: CFSAN002069_06540, CFSAN002069_19610.

## Cysteine biosynthesis, methionine => cysteine (module M00609, partly present)
Step 1: L-Methionine => S-Adenosyl-L-methionine. Orthophosphate + Diphosphate + S-Adenosyl-L-methionine <=> ATP + L-Methionine + H2O (R00177, EC 2.5.1.6). Catalysed by S-adenosylmethionine synthetase: CFSAN002069_16705.
Step 2: S-Adenosyl-L-methionine => S-Adenosyl-L-homocysteine. Reaction R10404.
Step 3: S-Adenosyl-L-homocysteine => S-Ribosyl-L-homocysteine. S-Adenosyl-L-homocysteine + H2O <=> S-Ribosyl-L-homocysteine + Adenine (R00194, EC 3.2.2.9). Catalysed by adenosylhomocysteine nucleosidase: CFSAN002069_08110.
Step 4: S-Ribosyl-L-homocysteine => L-Homocysteine. S-Ribosyl-L-homocysteine <=> (S)-4,5-Dihydroxypentane-2,3-dione + L-Homocysteine (R01291, EC 4.4.1.21). Catalysed by S-ribosylhomocysteine lyase: CFSAN002069_18180.
Step 5: L-Homocysteine => L-Cystathionine. Reaction R10305.
Step 6: L-Cystathionine <=> L-Cysteine. Reaction R01001.

## Further reactions
* S-Adenosyl-L-methionine => S-Adenosylmethioninamine. S-Adenosyl-L-methionine + H+ <=> S-Adenosylmethioninamine + CO2 (R00178, EC 4.1.1.50). Catalysed by S-adenosylmethionine decarboxylase: CFSAN002069_08355.
* S-Adenosylmethioninamine => 5'-Methylthioadenosine. S-Adenosylmethioninamine + Putrescine <=> 5'-Methylthioadenosine + Spermidine (R01920, EC 2.5.1.16). Catalysed by spermidine synthase: CFSAN002069_08350.
* 5'-Methylthioadenosine => 5-Methylthio-D-ribose. 5'-Methylthioadenosine + H2O <=> Adenine + 5-Methylthio-D-ribose (R01401, EC 3.2.2.9). Catalysed by adenosylhomocysteine nucleosidase: CFSAN002069_08110.
* 5'-Methylthioadenosine => S-Methyl-5-thio-D-ribose 1-phosphate. 5'-Methylthioadenosine + Orthophosphate <=> Adenine + S-Methyl-5-thio-D-ribose 1-phosphate (R01402, EC 2.4.2.28). Catalysed by purine-nucleoside/S-methyl-5'-thioadenosine phosphorylase / adenosine deaminase: CFSAN002069_18730.
* 4-Methylthio-2-oxobutanoic acid => L-Methionine. 4-Methylthio-2-oxobutanoic acid + L-Glutamate <=> L-Methionine + 2-Oxoglutarate (R07396, EC 2.6.1.57). Catalysed by aromatic-amino-acid transaminase: CFSAN002069_10860.
* S-Adenosyl-L-methionine => S-Adenosyl-L-homocysteine. S-Adenosyl-L-methionine + DNA cytosine <=> S-Adenosyl-L-homocysteine + 5-Methylcytosine in DNA (R04858, EC 2.1.1.37). Catalysed by DNA (cytosine-5)-methyltransferase 1: CFSAN002069_21880.
* L-Homoserine => O-Acetyl-L-homoserine. Acetyl-CoA + L-Homoserine <=> CoA + O-Acetyl-L-homoserine (R01776, EC 2.3.1.31). Catalysed by homoserine O-succinyltransferase/O-acetyltransferase: CFSAN002069_11205.
* O-Acetyl-L-homoserine => L-Homocysteine. O-Acetyl-L-homoserine + Thiosulfate + Thioredoxin + H+ <=> L-Homocysteine + Sulfite + Thioredoxin disulfide + Acetate (R02026). Catalysed by cystathionine gamma-synthase: CFSAN002069_11560.
* O-Acetyl-L-homoserine => L-Cystathionine. O-Acetyl-L-homoserine + L-Cysteine <=> L-Cystathionine + Acetate (R03217, EC 2.5.1.48). Catalysed by cystathionine gamma-synthase: CFSAN002069_11560.
* O-Succinyl-L-homoserine => 2-Oxobutanoate. O-Succinyl-L-homoserine + H2O <=> 2-Oxobutanoate + Succinate + Ammonia (R00999, EC 2.5.1.48). Catalysed by cystathionine gamma-synthase: CFSAN002069_11560.
* 2-Oxobutanoate <=> (S)-2-Aminobutanoate. (S)-2-Aminobutanoate + 2-Oxoglutarate <=> 2-Oxobutanoate + L-Glutamate (R10991, EC 2.6.1.42). Catalysed by branched-chain amino acid aminotransferase: CFSAN002069_12520.
* (S)-2-Aminobutanoate => gamma-L-Glutamyl-L-2-aminobutyrate. ATP + L-Glutamate + (S)-2-Aminobutanoate <=> ADP + Orthophosphate + gamma-L-Glutamyl-L-2-aminobutyrate (R10993, EC 6.3.2.2). Catalysed by glutamate---cysteine ligase: CFSAN002069_18175.
* O-Succinyl-L-homoserine => L-Homocysteine. O-Succinyl-L-homoserine + Hydrogen sulfide <=> L-Homocysteine + Succinate (R01288, EC 2.5.1.48). Catalysed by cystathionine gamma-synthase: CFSAN002069_11560.
* L-Cysteine <=> Pyruvate. L-Cysteine + H2O <=> Hydrogen sulfide + Pyruvate + Ammonia (R00782, EC 4.4.1.13, 4.4.1.28). Catalysed by cysteine-S-conjugate beta-lyase: CFSAN002069_16340; cysteine-S-conjugate beta-lyase: CFSAN002069_01185; L-cysteine desulfidase: CFSAN002069_06540.
* 3-Sulfino-L-alanine => 3-Sulfinylpyruvate. 3-Sulfino-L-alanine + 2-Oxoglutarate <=> 3-Sulfinylpyruvate + L-Glutamate (R02619, EC 2.6.1.1). Catalysed by aspartate aminotransferase: CFSAN002069_04060.
* Mercaptopyruvate => Pyruvate. Mercaptopyruvate + Thioredoxin <=> Hydrogen sulfide + Pyruvate + Thioredoxin disulfide (R03105, EC 2.8.1.2). Catalysed by thiosulfate/3-mercaptopyruvate sulfurtransferase: CFSAN002069_19100.
* L-Cysteine <=> Mercaptopyruvate. L-Cysteine + 2-Oxoglutarate <=> Mercaptopyruvate + Glutamate (R00896, EC 2.6.1.1). Catalysed by aspartate aminotransferase: CFSAN002069_04060.
* L-Cysteate <=> 3-Sulfopyruvate. L-Cysteate + 2-Oxoglutarate <=> 3-Sulfopyruvate + L-Glutamate (R02433, EC 2.6.1.1). Catalysed by aspartate aminotransferase: CFSAN002069_04060.
* L-Cysteine <=> D-Cysteine (R00903, EC 5.1.1.10). Catalysed by amino-acid racemase: CFSAN002069_17140.
* D-Cysteine => Pyruvate. D-Cysteine + H2O <=> Hydrogen sulfide + Ammonia + Pyruvate (R01874, EC 4.4.1.15). Catalysed by D-cysteine desulfhydrase: CFSAN002069_22065.
* L-Cystine => Thiocysteine. L-Cystine + H2O <=> Pyruvate + Ammonia + Thiocysteine (R02408, EC 4.4.1.13). Catalysed by cysteine-S-conjugate beta-lyase: CFSAN002069_16340; cysteine-S-conjugate beta-lyase: CFSAN002069_01185.
* L-Serine => Dehydroalanine. L-Serine <=> Dehydroalanine + H2O (R00590, EC 4.3.1.17). Catalysed by L-serine dehydratase: CFSAN002069_15935, CFSAN002069_17365, CFSAN002069_20850, CFSAN002069_22705.
* O-Phospho-L-serine <=> 3-Phosphonooxypyruvate. O-Phospho-L-serine + 2-Oxoglutarate <=> 3-Phosphonooxypyruvate + L-Glutamate (R04173, EC 2.6.1.52). Catalysed by phosphoserine aminotransferase: CFSAN002069_04160.
* 3-Phosphonooxypyruvate <=> 3-Phospho-D-glycerate. 3-Phospho-D-glycerate + NAD+ <=> 3-Phosphonooxypyruvate + NADH + H+ (R01513, EC 1.1.1.95). Catalysed by D-3-phosphoglycerate dehydrogenase / 2-oxoglutarate reductase: CFSAN002069_16845.
* O-Phospho-L-serine => L-Cysteine. O-Phospho-L-serine + Hydrogen sulfide <=> L-Cysteine + Orthophosphate (R07274, EC 2.5.1.47). Catalysed by cysteine synthase: CFSAN002069_06540, CFSAN002069_19610.
* O-Acetyl-L-serine => S-Sulfo-L-cysteine. O-Acetyl-L-serine + Thiosulfate <=> S-Sulfo-L-cysteine + Acetate (R03132, EC 2.5.1.144). Catalysed by S-sulfo-L-cysteine synthase (O-acetyl-L-serine-dependent): cysM (CFSAN002069_19555).
* L-Methionine S-oxide => L-Methionine. L-Methionine + Thioredoxin disulfide + H2O <=> L-Methionine S-oxide + Thioredoxin (R02025, EC 1.8.4.14). Catalysed by L-methionine (R)-S-oxide reductase: CFSAN002069_22605.
* (2R)-3-Sulfolactate <=> 3-Sulfopyruvate. (2R)-3-Sulfolactate + NAD+ <=> 3-Sulfopyruvate + NADH + H+ (R07136, EC 1.1.1.37). Catalysed by malate dehydrogenase: CFSAN002069_15375.

## Modules complete in this genome
* Cysteine biosynthesis, serine => cysteine (M00021)
* Methionine biosynthesis, aspartate => homoserine => methionine (M00017)
